SRR9222184.asm1 (Gibbons-Lab/2021_microbiome_course_data): Alternate Carbon Metabolism
Organism: an organism or community that the file does not name
111 reactions and 102 genes.
The model file names no subsystems; reactions are grouped by the subsystem or pathway that their identifiers have in BiGG, VMH, KEGG or MetaCyc, so a group may be only a fragment of its pathway.

- 3-Hydroxypropanal + H+ + NADPH <=> 1,3-Propanediol + NADP+ in the cytosol. 1,3-propanediol dehydrogenase, encoded by k79_126_81.
- 2-dehydro-3-deoxy-D-arabinonate <=> Glycolaldehyde + Pyruvate in the cytosol. 2-dehydro-3-deoxy-D-arabinonate Aldolase, encoded by k79_101_70.
- 2-Dehydro-D-gluconate + H+ + NADH => D-Gluconate + NAD+ in the cytosol. 2-dehydro-D-gluconate reductase (NADH), no gene assigned.
- D-Gluconate + NAD+ <=> 5-Dehydro-D-gluconate + H+ + NADH in the cytosol. 5-keto-D-gluconate 5-reductase, encoded by k79_61_27.
- ATP + D-Gluconate => 6-Phospho-D-gluconate + ADP + H+ in the cytosol. Gluconokinase (EC 2.7.1.12), encoded by k79_127_53.
- 1,4-alpha-D-glucan => Maltohexaose in the periplasm. Alpha-amylase (periplasm), encoded by k79_118_102 or k79_18_10.
- Arbutin 6-phosphate + H2O => D-Glucose 6-phosphate + Hydroquinone in the cytosol. Arbutin 6-phosphate glucohydrolase (EC 3.2.1.86), encoded by k79_115_29 or k79_38_98 or k79_46_34 or k79_91_7 or (k79_115_29 and k79_91_7).
- D-Glucose 1-phosphate <=> D-Glucose 6-phosphate in the cytosol. Phosphoglucomutase (EC 5.4.2.2, 5.4.2.5, 5.4.2.8), encoded by k79_118_66 or k79_17_8 or k79_38_18 or k79_38_25 or k79_9_3.
- N-acetylmuramate 6-phosphate + H2O => N-Acetyl-D-glucosamine 6-phosphate + D-Lactate in the cytosol. N-acetylmuramate 6-phosphate hydrolase (EC 4.2.1.126), encoded by k79_115_33.
- N-Acetyl-D-glucosamine 6-phosphate + H2O => Acetate + D-Glucosamine 6-phosphate in the cytosol. N-acetylglucosamine-6-phosphate deacetylase (EC 3.5.1.25), encoded by k79_117_22 or k79_9_88.
- D-Glucosamine 6-phosphate + H2O => D-Fructose 6-phosphate + Ammonium in the cytosol. Glucosamine-6-phosphate deaminase (EC 3.5.99.6), encoded by k79_101_74 or k79_9_89.
- Allulose 6-phosphate <=> D-Fructose 6-phosphate in the cytosol. Allulose 6-phosphate epimerase (EC 5.1.3.-), encoded by k79_85_49.
- D-Fructose 6-phosphate + H2O => D-Fructose + Phosphate in the cytosol. D-fructose 6-phosphate phosphatase, encoded by k79_111_48 or k79_123_61 or k79_29_50.
- ATP + D-Fructose => ADP + D-Fructose 6-phosphate + H+ in the cytosol. Hexokinase (D-fructose:ATP) (EC 2.7.1.1, 2.7.1.4), encoded by k79_111_12 or k79_111_13 or k79_38_96 or k79_42_4 or k79_69_5.
- D-Mannitol 1-phosphate + NAD+ <=> D-Fructose 6-phosphate + H+ + NADH in the cytosol. Mannitol-1-phosphate 5-dehydrogenase (EC 1.1.1.17), no gene assigned.
- NAD+ + D-Sorbitol 6-phosphate <=> D-Fructose 6-phosphate + H+ + NADH in the cytosol. Sorbitol-6-phosphate dehydrogenase (EC 1.1.1.140), no gene assigned.
- N-Acetyl-D-mannosamine 6-phosphate <=> N-Acetyl-D-glucosamine 6-phosphate in the cytosol. N-acetylmannosamine 6-phosphate epimerase (EC 5.1.3.9), encoded by k79_101_80.
- N-Acetylneuraminate => N-Acetyl-D-mannosamine + Pyruvate in the cytosol. N-Acetylneuraminate lyase (EC 4.1.3.3), encoded by k79_101_70.
- N-Acetyl-D-mannosamine + ATP => N-Acetyl-D-mannosamine 6-phosphate + ADP + H+ in the cytosol. N-acetyl-D-mannosamine kinase (EC 2.7.1.60), encoded by k79_101_73 or k79_111_13 or k79_115_34.
- Methanol + NAD+ <=> Formaldehyde + H+ + NADH in the cytosol. Alcohol dehydrogenase (methanol) (EC 1.1.1.244), encoded by k79_46_39.
- Butanol + NAD+ <=> Butanal + H+ + NADH in the cytosol. Alcohol dehydrogenase (butanol) (EC 1.1.1.-), encoded by k79_22_32 or k79_46_39.
- Butanal + H2O + NAD+ => Butyrate (n-C4:0) + 2 H+ + NADH in the cytosol. Aldehyde dehydrogenase (butanal, NAD), encoded by k79_100_27.
- H2O + NAD+ + Phenylacetaldehyde <=> 2 H+ + NADH + Phenylacetic acid in the cytosol. Aldehyde dehydrogenase (phenylacetaldehyde, NAD) (EC 1.2.1.39, 1.2.1.5), encoded by k79_100_27.
- H2O + NADP+ + Propanal => 2 H+ + NADPH + Propionate (n-C3:0) in the cytosol. Aldehyde dehydrogenase (propanal, NADP), encoded by k79_126_81.
- ADP + Propanoyl phosphate <=> ATP + Propionate (n-C3:0) in the cytosol. Propionate kinase (EC 2.7.2.15), encoded by k79_101_8.
- D-Allose + ATP => ADP + D-Allose 6-phosphate + H+ in the cytosol. Allose kinase (EC 2.7.1.55), encoded by k79_13_1.
- D-Allose 6-phosphate <=> Allulose 6-phosphate in the cytosol. Allose 6-phosphate isomerase (EC 5.3.1.6), encoded by k79_23_62.
- Allantoate + 2 H2O + 2 H+ => CO2 + 2 Ammonium + (-)-Ureidoglycolate in the cytosol. Allantoate amidohydrolase (EC 3.5.3.9), no gene assigned.
- D-Altronate => 2-Dehydro-3-deoxy-D-gluconate + H2O in the cytosol. Altronate hydrolase (EC 4.2.1.7), encoded by k79_61_33.
- 2-Dehydro-3-deoxy-D-gluconate + ATP => 2-Dehydro-3-deoxy-D-gluconate 6-phosphate + ADP + H+ in the cytosol. 2-dehydro-3-deoxygluconokinase (EC 2.7.1.178, 2.7.1.45), encoded by k79_61_28.
- L-ascorbate-6-phosphate + H2O => 3-keto-L-gulonate-6-phosphate + H+ in the cytosol. L-ascorbate 6-phosphate lactonase (EC 3.1.1.-), no gene assigned.
- 3-keto-L-gulonate-6-phosphate + H+ => CO2 + L-Xylulose 5-phosphate in the cytosol. 3-keto-L-gulonate 6-phosphate decarboxylase (EC 4.1.1.85), no gene assigned.
- L-Xylulose 5-phosphate => L-Ribulose 5-phosphate in the cytosol. L-xylulose 5-phosphate 3-epimerase (EC 5.-.-.-, 5.1.3.22), no gene assigned.
- L-Ribulose 5-phosphate <=> D-Xylulose 5-phosphate in the cytosol. L-ribulose-phosphate 4-epimerase (EC 5.1.3.4), encoded by k79_85_49.
- 6-Phospho-beta-D-glucosyl-(1,4)-D-glucose + H2O => D-Glucose 6-phosphate + D-Glucose in the cytosol. 6-phospho-beta-glucosidase, encoded by k79_115_29 or k79_38_98 or k79_46_34 or k79_91_7.
- Cyclic diguanosine monophosphate + H2O => 5-Phosphoguanylyl(3->5)guanosine + H+ in the cytosol. 3,5-cyclic-nucleotide phosphodiesterase, encoded by k79_13_99 or k79_16_6 or k79_38_79 or k79_38_92 or k79_50_92.
- Cytidine + H2O => Cytosine + D-Ribose in the cytosol. Cytidine hydrolase (EC 3.2.2.3, 3.2.2.8), encoded by k79_9_20.
- ATP + D-Ribose => ADP + H+ + Alpha-D-Ribose 5-phosphate in the cytosol. Ribokinase (EC 2.7.1.15), encoded by k79_38_71 or k79_42_4 or k79_69_5.
- Alpha-D-Ribose 1-phosphate <=> Alpha-D-Ribose 5-phosphate in the cytosol. Phosphopentomutase (EC 5.4.2.2, 5.4.2.7), encoded by k79_118_66 or k79_123_23 or k79_17_8.
- H2O + Alpha-D-Ribose 5-phosphate => Phosphate + D-Ribose in the cytosol. Ribose 5-phosphate phosphatase, encoded by k79_111_48 or k79_123_61 or k79_29_50.
- Diacetylchitobiose-6-phosphate + H2O => N-Acetyl-D-glucosamine 6-phosphate + N-Acetyl-D-glucosamine in the cytosol. Diacetylchitobiose-6-phosphate hydrolase, encoded by k79_115_29.
- 2,5-diketo-D-gluconate + H+ + NADPH => 2-Dehydro-L-gulonate + NADP+ in the cytosol. 2,5-diketo-D-gluconate reductase, encoded by k79_39_9 or k79_91_10.
- 2-Dehydro-L-gulonate + H+ + NADH => D-Gluconate + NAD+ in the cytosol. 2-Dehydro-L-gulonate reductase to gluconate (NADH), no gene assigned.
- ATP + Deoxyribose => 2-Deoxy-D-ribose 5-phosphate + ADP + H+ in the cytosol. Deoxyribokinase (EC 2.7.1.15), encoded by k79_38_71 or k79_42_4 or k79_69_5.
- 2-Deoxy-D-ribose 5-phosphate => Acetaldehyde + Glyceraldehyde 3-phosphate in the cytosol. Deoxyribose-phosphate aldolase (EC 4.1.2.4), encoded by k79_85_116.
- Acetaldehyde + H2O + NAD+ => Acetate + 2 H+ + NADH in the cytosol. Aldehyde dehydrogenase (acetaldehyde, NAD) (EC 1.2.1.3, 1.2.1.5), encoded by k79_100_27.
- Acetaldehyde + H2O + NADP+ => Acetate + 2 H+ + NADPH in the cytosol. Aldehyde dehydrogenase (acetaldehyde, NADP) (EC 1.2.1.-, 1.2.1.4, 1.2.1.5), encoded by k79_100_27 or k79_126_81 or k79_78_7.
- Glyceraldehyde 3-phosphate + H2O => D-Glyceraldehyde + Phosphate in the cytosol. Glyceraldehyde-3-phosphate phosphatase, encoded by k79_9_3.
- D-Glyceraldehyde + H+ + NADH <=> Glycerol + NAD+ in the cytosol. Alcohol dehydrogenase (glycerol) (EC 1.1.1.21, 1.1.1.72), encoded by k79_126_81 or k79_22_32 or k79_46_39 or k79_50_45.
- Glycerol + NAD+ => Dihydroxyacetone + H+ + NADH in the cytosol. Glycerol dehydrogenase (EC 1.1.1.6), encoded by k79_55_30.
- Dihydroxyacetone + Phosphoenolpyruvate => Dihydroxyacetone phosphate + Pyruvate in the cytosol. Dihydroxyacetone phosphotransferase (EC 2.7.1.121), encoded by k79_101_22 or (k79_101_21 and k79_101_22).
- Dihydroxyacetone phosphate + H2O => Dihydroxyacetone + Phosphate in the cytosol. Alkaline phosphatase (EC 3.1.3.1, 3.1.3.2), encoded by k79_100_18.
- Glycerol 3-phosphate + NADP+ <=> Dihydroxyacetone phosphate + H+ + NADPH in the cytosol. Glycerol-3-phosphate dehydrogenase (NADP) (EC 1.1.1.94), encoded by k79_85_81.
- D-Tagatose 1,6-biphosphate <=> Dihydroxyacetone phosphate + Glyceraldehyde 3-phosphate in the cytosol. Tagatose-bisphosphate aldolase (EC 4.1.2.40), encoded by k79_43_13.
- ATP + Glycerol => ADP + Glycerol 3-phosphate + H+ in the cytosol. Glycerol kinase (EC 2.7.1.30), encoded by k79_12_42.
- Glycerol 3-phosphate + H2O => Glycerol + Phosphate in the cytosol. Glycerol-3-phosphatase (EC 3.1.3.2, 3.1.3.21), encoded by k79_111_48 or k79_123_61 or k79_18_13.
- 2-Deoxy-D-ribose 1-phosphate <=> 2-Deoxy-D-ribose 5-phosphate in the cytosol. Phosphopentomutase 2 (deoxyribose) (EC 5.4.2.7), encoded by k79_123_23.
- D-Fructose 1-phosphate + H2O => D-Fructose + Phosphate in the cytosol. D-fructose 1-phosphate phosphatase, encoded by k79_123_61 or k79_29_50.
- H2O + Sucrose 6-phosphate => D-Fructose + D-Glucose 6-phosphate in the cytosol. Beta-fructofuranosidase (EC 3.2.1.26), encoded by k79_17_36 or k79_42_3 or k79_69_4.
- ATP + D-Fructose 1-phosphate => ADP + D-Fructose 1,6-bisphosphate + H+ in the cytosol. Fructose-1-phosphate kinase (EC 2.7.1.56), encoded by k79_23_38 or k79_46_14 or k79_48_17.
- Glycerol 2-phosphate + H2O => Glycerol + Phosphate in the periplasm. Glycerol 2-phosphate phosphatase (periplasmic) (EC 3.1.3.19), encoded by k79_100_18.
- D-Galactarate => 5-Dehydro-4-deoxy-D-glucarate + H2O in the cytosol. Galactarate dehydratase (EC 4.2.1.42), encoded by k79_61_33.
- 5-Dehydro-4-deoxy-D-glucarate => 2-Hydroxy-3-oxopropanoate + Pyruvate in the cytosol. 5-dehydro-4-deoxyglucarate aldolase (EC 4.1.2.20), no gene assigned.
- 2-Hydroxy-3-oxopropanoate + H+ + NADH <=> (R)-Glycerate + NAD+ in the cytosol. Tartronate semialdehyde reductase (EC 1.1.1.60), encoded by k79_101_26.
- H2O + Melibiose => D-Galactose + D-Glucose in the cytosol. A-galactosidase (melibiose) (EC 3.2.1.22), encoded by k79_17_47 or k79_18_10 or k79_38_114.
- ATP + D-Galactose <=> ADP + Alpha-D-Galactose 1-phosphate + H+ in the cytosol. Galactokinase (EC 2.7.1.6), encoded by k79_12_47.
- Gamma-glutamyl-gamma aminobutyric acid + H2O => 4-Aminobutanoate + L-Glutamate in the cytosol. Gamma-glutamyl-gamma-aminobutyric acid hydrolase (EC 3.5.1.94), no gene assigned.
- ATP + L-Glutamate + Putrescine => ADP + Gamma-glutamyl-putrescine + H+ + Phosphate in the cytosol. Gamma glutamyl putrescine synthase (EC 6.3.1.11), encoded by k79_50_71.
- Gamma-glutamyl-putrescine + H2O + O2 => Gamma-glutamyl-gamma-butyraldehyde + Hydrogen peroxide + Ammonium in the cytosol. Gamma glutamyl putrescine oxidase, encoded by k79_110_6.
- L-Glutamate + Glyoxylate => 2-Oxoglutarate + Glycine in the cytosol. Glycine transaminase (EC 2.6.1.4, 2.6.1.44), encoded by k79_29_85.
- Galactitol 1-phosphate + NAD+ <=> H+ + NADH + D-Tagatose 6-phosphate in the cytosol. Galactitol-1-phosphate dehydrogenase (EC 1.1.1.251), no gene assigned.
- ATP + D-Tagatose 6-phosphate => ADP + H+ + D-Tagatose 1,6-biphosphate in the cytosol. Phosphofructokinase (EC 2.7.1.11, 2.7.1.144, 2.7.1.56), encoded by k79_101_11 or k79_23_38 or k79_42_4 or k79_48_17.
- D-Galacturonate <=> D-Tagaturonate in the cytosol. Glucuronate isomerase (D-galacturonate) (EC 5.3.1.12), encoded by k79_61_35.
- D-Altronate + NAD+ <=> H+ + NADH + D-Tagaturonate in the cytosol. Tagaturonate reductase (EC 1.1.1.58), encoded by k79_61_34.
- H+ + Hydroxypyruvate + NADH => (R)-Glycerate + NAD+ in the cytosol. Hydroxypyruvate reductase (NADH) (EC 1.1.1.26, 1.1.1.29, 1.1.1.81), encoded by k79_38_132 or k79_88_3.
- Acetyl-CoA + Hexanoate (n-C6:0) => Acetate + Hexanoyl-CoA (n-C6:0CoA) in the cytosol. Acetyl-CoA:hexanoate-CoA transferase (EC 2.8.3.8), no gene assigned.
- Myo-Inositol + O2 <=> D-Glucuronate + H2O + H+ in the cytosol. Myo-Inositol:oxygen oxidoreductase (EC 1.13.99.1), no gene assigned.
- D-Glucuronate <=> D-Fructuronate in the cytosol. Glucuronate isomerase (D-glucuronate) (EC 5.3.1.12), encoded by k79_61_35.
- H2O + Lactose => D-Galactose + D-Glucose in the cytosol. B-galactosidase (EC 3.2.1.108, 3.2.1.23), encoded by k79_111_40 or k79_89_1.
- H2O + Lactose => D-Galactose + D-Glucose in the periplasm. B-galactosidase (EC 3.2.1.108, 3.2.1.23), encoded by k79_9_38.
- H2O + L-Lactaldehyde + NAD+ => 2 H+ + L-Lactate + NADH in the cytosol. Lactaldehyde dehydrogenase (EC 1.2.1.22), encoded by k79_100_27.
- H+ + L-Lactaldehyde + NADH <=> (S)-Propane-1,2-diol + NAD+ in the cytosol. Lacaldehyde reductase (S-propane-1,2-diol forming) (EC 1.1.1.77), encoded by k79_100_27 or k79_46_39.
- H2O + 2(alpha-D-Mannosyl-6-phosphate)-D-glycerate => (R)-Glycerate + D-Mannose 6-phosphate in the cytosol. 2-O-alpha-mannosyl-6-phosphate-D-glycerate hydrolase (EC 3.2.1.170), encoded by k79_111_8.
- H2O + D-Mannose 6-phosphate => D-Mannose + Phosphate in the cytosol. Mannose 6-phosphate phosphatase, encoded by k79_111_48 or k79_123_61 or k79_29_50 or k79_9_3.
- ATP + D-Mannose => ADP + H+ + D-Mannose 6-phosphate in the cytosol. Hexokinase (D-mannose:ATP) (EC 2.7.1.1, 2.7.1.7), encoded by k79_101_73 or k79_38_96.
- D-Mannose 1-phosphate <=> D-Mannose 6-phosphate in the cytosol. Phosphomannomutase (EC 5.4.2.8), encoded by k79_118_66 or k79_17_8.
- 2-Methylcitrate => Cis-2-Methylaconitate + H2O in the cytosol. 2-methylcitrate dehydratase (EC 4.2.1.79), no gene assigned.
- Cis-2-Methylaconitate + H2O <=> Methylisocitrate in the cytosol. 2-methylisocitrate dehydratase (EC 4.2.1.99), encoded by k79_96_58.
- H2O + Maltoheptaose => D-Glucose + Maltohexaose in the cytosol. Maltodextrin glucosidase (maltoheptaose) (EC 3.2.1.20), encoded by k79_18_10 or k79_57_27.
- H2O + Maltohexaose => D-Glucose + Maltopentaose in the cytosol. Maltodextrin glucosidase (maltohexaose) (EC 3.2.1.20), encoded by k79_18_10 or k79_57_27.
- H2O + Maltopentaose => D-Glucose + Maltotetraose in the cytosol. Maltodextrin glucosidase (maltopentaose) (EC 3.2.1.20, 3.2.1.74), encoded by k79_18_10 or k79_57_27.
- H2O + Maltotetraose => D-Glucose + Maltotriose in the cytosol. Maltodextrin glucosidase (maltotetraose), encoded by k79_118_102 or k79_18_10 or k79_57_27.
- H2O + Maltotriose => D-Glucose + Maltose in the cytosol. Maltodextrin glucosidase (maltotriose) (EC 3.2.1.20), encoded by k79_118_102 or k79_18_10 or k79_57_27.
- Trehalose <=> Maltose in the cytosol. Maltose trehalose isomerase (EC 5.4.99.16), encoded by k79_123_19 or k79_44_1 or k79_46_43.
- Maltopentaose + Phosphate <=> D-Glucose 1-phosphate + Maltotetraose in the cytosol. Maltodextrin phosphorylase (maltopentaose) (EC 2.4.1.1), encoded by k79_12_14.
- Maltohexaose + Phosphate <=> D-Glucose 1-phosphate + Maltopentaose in the cytosol. Maltodextrin phosphorylase (maltohexaose) (EC 2.4.1.1), encoded by k79_12_14.
- Maltoheptaose + Phosphate <=> D-Glucose 1-phosphate + Maltohexaose in the cytosol. Maltodextrin phosphorylase (maltoheptaose) (EC 2.4.1.1), encoded by k79_12_14.
- 2-Oxobutanoate + CoA => Formate + Propanoyl-CoA in the cytosol. 2-Oxobutanoate formate lyase (EC 2.3.1.54), encoded by k79_29_46 or k79_29_47 or k79_9_78 or (k79_29_46 and k79_29_47).
- Propanoyl-CoA + Succinate => Propionate (n-C3:0) + Succinyl-CoA in the cytosol. Propanoyl-CoA: succinate CoA-transferase (EC 2.8.3.1), no gene assigned.
- Phosphate + Propanoyl-CoA => CoA + Propanoyl phosphate in the cytosol. Phosphate acetyltransferase (EC 2.3.1.222, 2.3.1.8), encoded by k79_29_59 or k79_50_77.
- 2-Phosphoglycolate + H2O => Glycolate + Phosphate in the cytosol. Phosphoglycolate phosphatase (EC 3.1.3.18), encoded by k79_17_37 or k79_38_18 or k79_9_3.
- H+ + D-Lactaldehyde + NADPH => (R)-Propane-1,2-diol + NADP+ in the cytosol. Propane-1,2-diol:NADP+ 1-oxidoreductase (EC 1.1.1), encoded by k79_39_9 or k79_91_10.
- H2O + Alpha-D-Ribose 5-phosphate => Phosphate + D-Ribose in the periplasm. Ribose 5-phosphate phosphatase, encoded by k79_100_18.
- H2O + Sucrose => D-Fructose + D-Glucose in the cytosol. Sucrose hydrolyzing enzyme (EC 2.4.1.10, 2.4.1.4, 2.4.1.9, 3.2.1.10, 3.2.1.20, 3.2.1.26, 3.2.1.48), encoded by k79_115_29 or k79_123_19 or k79_17_36 or k79_57_27 or k79_69_4 or k79_9_2.
- ATP + D-Tagatose-1-phosphate => ADP + 3 H+ + D-Tagatose 1,6-biphosphate in the cytosol. D Tagatose 1 phosphate kinase, encoded by k79_42_4 or k79_46_14.
- L-tartrate => H2O + Oxaloacetate in the cytosol. L(+)-tartrate dehydratase (EC 4.2.1.32), encoded by k79_50_79.
- H2O + Alpha,alpha'-Trehalose 6-phosphate => D-Glucose 6-phosphate + D-Glucose in the cytosol. Trehalose-6-phosphate hydrolase (EC 3.2.1.122, 3.2.1.93), encoded by k79_46_43 or k79_57_27.
- H2O + Alpha,alpha'-Trehalose 6-phosphate => Phosphate + Trehalose in the cytosol. Trehalose-phosphatase (EC 3.1.3.12), encoded by k79_101_8.
- UDPglucose <=> UDPgalactose in the cytosol. UDPglucose 4-epimerase (EC 5.1.3.2), encoded by k79_115_6 or k79_12_45 or k79_94_10 or k79_94_12.
- H2O + UDPglucose => D-Glucose 1-phosphate + 2 H+ + UMP in the periplasm. UDPglucose pyrophosphohydrolase (EC 3.6.1.45, 3.6.1.8, 3.6.1.9), encoded by k79_96_11.
- H2O + Uridine => D-Ribose + Uracil in the cytosol. Uridine hydrolase (EC 3.2.2.3), encoded by k79_9_20.